# 2-Oxocarboxylic acid metabolism - Alloalcanivorax venustensis
KEGG pathway avj01210
Organism: Alloalcanivorax venustensis (Prokaryotes > Bacteria > other Gammaproteobacteria > Alloalcanivorax)
Projected from a reference pathway through KEGG orthologs, so not all of it need apply to this organism.
Only part of this genome's gene assignments is listed here.
Class: Pathway map

Citrate cycle, first carbon oxidation, oxaloacetate => 2-oxoglutarate (module M00010, complete in this genome)
(1) Oxaloacetate + Acetyl-CoA => Citrate. Citrate + CoA <=> Acetyl-CoA + H2O + Oxaloacetate (R00351, EC 2.3.3.5). Catalysed by 2-methylcitrate synthase: prpC (ACMG4O_11215).
(2) Citrate => Isocitrate. Citrate <=> cis-Aconitate + H2O (R01325, EC 4.2.1.3). Catalysed by aconitate hydratase 2 / 2-methylisocitrate dehydratase: acnB (ACMG4O_10600). Then: Isocitrate <=> cis-Aconitate + H2O (R01900, EC 4.2.1.3). Catalysed by aconitate hydratase 2 / 2-methylisocitrate dehydratase: acnB. Alternatively: Citrate <=> Isocitrate (R01324, EC 4.2.1.3). Catalysed by aconitate hydratase 2 / 2-methylisocitrate dehydratase: acnB.
(3) Isocitrate => 2-Oxoglutarate. Isocitrate + NADP+ <=> Oxalosuccinate + NADPH + H+ (R01899, EC 1.1.1.42). Catalysed by isocitrate dehydrogenase: icd (ACMG4O_11540). Then: Oxalosuccinate <=> 2-Oxoglutarate + CO2 (R00268, EC 1.1.1.42). Catalysed by isocitrate dehydrogenase: icd. Alternatively: Isocitrate + NADP+ <=> 2-Oxoglutarate + CO2 + NADPH + H+ (R00267, EC 1.1.1.42). Catalysed by isocitrate dehydrogenase: icd.

Further reactions
* Pyruvate => (S)-2-Acetolactate. (S)-2-Acetolactate + CO2 <=> 2 Pyruvate (R00226, EC 2.2.1.6). Catalysed by acetolactate synthase I/III small subunit: ilvN (ACMG4O_15565).
* 2-Oxobutanoate => (S)-2-Aceto-2-hydroxybutanoate. Pyruvate + 2-Oxobutanoate <=> (S)-2-Aceto-2-hydroxybutanoate + CO2 (R08648, EC 2.2.1.6). Catalysed by acetolactate synthase I/III small subunit: ilvN.
* N-Acetyl-L-glutamate => N-Acetyl-L-glutamate 5-phosphate. ATP + N-Acetyl-L-glutamate <=> ADP + N-Acetyl-L-glutamate 5-phosphate (R02649, EC 2.7.2.8). Catalysed by acetylglutamate kinase: argB (ACMG4O_02405).
* N-Acetyl-L-glutamate 5-phosphate => N-Acetyl-L-glutamate 5-semialdehyde. N-Acetyl-L-glutamate 5-semialdehyde + Orthophosphate + NADP+ <=> N-Acetyl-L-glutamate 5-phosphate + NADPH + H+ (R03443, EC 1.2.1.38). Catalysed by N-acetyl-gamma-glutamyl-phosphate reductase: argC (ACMG4O_00065).
* D-erythro-3-Methylmalate => 2-Oxobutanoate. 2-Oxobutanoate + CO2 + NADH + H+ <=> D-erythro-3-Methylmalate + NAD+ (R00994, EC 1.1.1.85). Catalysed by 3-isopropylmalate dehydrogenase: leuB (ACMG4O_10405).
* (2R,3S)-3-Isopropylmalate => (2S)-2-Isopropyl-3-oxosuccinate. (2R,3S)-3-Isopropylmalate + NAD+ <=> (2S)-2-Isopropyl-3-oxosuccinate + NADH + H+ (R04426, EC 1.1.1.85). Catalysed by 3-isopropylmalate dehydrogenase: leuB.
* 4-Phospho-L-aspartate => L-Aspartate 4-semialdehyde. L-Aspartate 4-semialdehyde + Orthophosphate + NADP+ <=> 4-Phospho-L-aspartate + NADPH + H+ (R02291, EC 1.2.1.11). Catalysed by aspartate-semialdehyde dehydrogenase: asd (ACMG4O_10410).
* 2-Oxoglutarate => Succinyl-CoA. 2-Oxoglutarate + CoA + NAD+ <=> Succinyl-CoA + CO2 + NADH + H+ (R08549, EC 1.2.1.105). Catalysed by dihydrolipoyl dehydrogenase: lpdA (ACMG4O_10265).
* 2-Oxoadipate => Glutaryl-CoA. 2-Oxoadipate + CoA + NAD+ <=> Glutaryl-CoA + CO2 + NADH + H+ (R01933, EC 1.2.1.-). Catalysed by dihydrolipoyl dehydrogenase: lpdA.
* Pyruvate => Acetyl-CoA. Pyruvate + CoA + NAD+ <=> Acetyl-CoA + CO2 + NADH + H+ (R00209, EC 1.2.1.104). Catalysed by pyruvate dehydrogenase E1 component: aceE (ACMG4O_14515); dihydrolipoyl dehydrogenase: lpdA.
* 3-Methyl-2-oxobutanoic acid => 2-Methylpropanoyl-CoA. 3-Methyl-2-oxobutanoic acid + CoA + NAD+ <=> 2-Methylpropanoyl-CoA + CO2 + NADH + H+ (R01210, EC 1.2.1.25). Catalysed by dihydrolipoyl dehydrogenase: lpdA.
* (S)-3-Methyl-2-oxopentanoic acid => (S)-2-Methylbutanoyl-CoA. (S)-3-Methyl-2-oxopentanoic acid + CoA + NAD+ <=> (S)-2-Methylbutanoyl-CoA + CO2 + NADH + H+ (R03171, EC 1.2.1.25). Catalysed by dihydrolipoyl dehydrogenase: lpdA.
* (2R,3S)-3-Isopropylmalate => 4-Methyl-2-oxopentanoate. (2R,3S)-3-Isopropylmalate + NAD+ <=> 4-Methyl-2-oxopentanoate + CO2 + NADH + H+ (R10052, EC 1.1.1.85). Catalysed by 3-isopropylmalate dehydrogenase: leuB.
* 4-Methyl-2-oxopentanoate => 3-Methylbutanoyl-CoA. 4-Methyl-2-oxopentanoate + CoA + NAD+ <=> 3-Methylbutanoyl-CoA + CO2 + NADH + H+ (R01651, EC 1.2.1.25). Catalysed by dihydrolipoyl dehydrogenase: lpdA.

Modules complete in this genome
* Citrate cycle, first carbon oxidation, oxaloacetate => 2-oxoglutarate (M00010)
